Glutamate metabolism in Pseudomonas aeruginosa UCBPP-PA14
Subsystem of created_PA14_for_model_polisher (Linelili/Creation_Pipeline), a genome-scale metabolic model of Pseudomonas aeruginosa UCBPP-PA14. It holds 8 reactions and 16 genes.

1. glutamate synthase (NADPH), EC 1.4.1.13, 1.4.1.14
   NADP + 2 L-Glutamate ⇌ NADPH + 2-Oxoglutarate + L-Glutamine + H+  (cytosol)
   Genes: PA14_66570 and PA14_66560

2. aspartate transaminase, EC 2.6.1.1
   2-Oxoglutarate + L-Aspartate ⇌ L-Glutamate + Oxaloacetate  (cytosol)
   Genes: PA14_65770

3. glutamine synthetase, EC 6.3.1.2
   ATP + NH3 + L-Glutamate → ADP + Phosphate + L-Glutamine + H+  (cytosol)
   Genes: PA14_20670 or PA14_03860 or PA14_38140 or PA14_72850 or PA14_72690 or PA14_03880 or PA14_67600

4. NAD synthase, EC 6.3.5.1
   H2O + ATP + L-Glutamine + Deamido-NAD → NAD + PPi + AMP + L-Glutamate  (cytosol)
   Genes: PA14_64980

5. Glutamyl-tRNA synthetase, EC 6.1.1.17, 6.1.1.24
   ATP + L-Glutamate + H+ + tRNA-Glu → PPi + AMP + L-Glutamyl-tRNA-Glu  (cytosol)
   Genes: PA14_23560
   Note: *JAB 02/19/14 - removed PA4724 as PA3134 is annotated and essential, PA4724 is low similarity (2e-26) and may have slightly different function

6. glutamine-fructose-6-phosphate transaminase, EC 2.6.1.16
   L-Glutamine + D-fructose-6-phosphate ⇌ L-Glutamate + D-Glucosamine phosphate  (cytosol)
   Genes: PA14_73170

7. carbamoyl-phosphate synthase (glutamine-hydrolysing), EC 6.3.5.5
   H2O + 2 ATP + L-Glutamine + H2CO3 → 2 ADP + Phosphate + L-Glutamate + H+ + Carbamoylphosphate  (cytosol)
   Genes: PA14_62930 and PA14_62910

8. glutamine phosphoribosyldiphosphate amidotransferase, EC 2.4.2.14
   H2O + L-Glutamine + PRPP → PPi + L-Glutamate + 5-Phosphoribosylamine  (cytosol)
   Genes: PA14_23920
   Note: *JAB 01/31/14 - swapped direction chemical reaction was written, functionality stays same as in SEED